Pathway: Biosynthesis of nucleotide sugars - Oleidesulfovibrio alaskensis
KEGG pathway dde01250
Organism: Oleidesulfovibrio alaskensis (Prokaryotes > Bacteria > Thermodesulfobacteriota > Oleidesulfovibrio)
Derived from the reference map by orthology, which does not show that the pathway is active here.
Class: Pathway map

UDP-MurNAc biosynthesis, Fru-6P => UDP-MurNAc (module M00995, complete in this genome)
(1) D-Fructose 6-phosphate => D-Glucosamine 6-phosphate. L-Glutamine + D-Fructose 6-phosphate <=> L-Glutamate + D-Glucosamine 6-phosphate (R00768, EC 2.6.1.16). Catalysed by glutamine---fructose-6-phosphate transaminase (isomerizing): Dde_0502.
(2) D-Glucosamine 6-phosphate => alpha-D-Glucosamine 1-phosphate. alpha-D-Glucosamine 1-phosphate <=> D-Glucosamine 6-phosphate (R02060, EC 5.4.2.10). Catalysed by phosphoglucosamine mutase: Dde_1517.
(3) alpha-D-Glucosamine 1-phosphate => N-Acetyl-alpha-D-glucosamine 1-phosphate. Acetyl-CoA + alpha-D-Glucosamine 1-phosphate <=> CoA + N-Acetyl-alpha-D-glucosamine 1-phosphate (R05332, EC 2.3.1.157). Catalysed by bifunctional UDP-N-acetylglucosamine pyrophosphorylase / glucosamine-1-phosphate N-acetyltransferase: Dde_0981.
(4) N-Acetyl-alpha-D-glucosamine 1-phosphate => UDP-N-acetyl-alpha-D-glucosamine. UTP + N-Acetyl-alpha-D-glucosamine 1-phosphate <=> Diphosphate + UDP-N-acetyl-alpha-D-glucosamine (R00416, EC 2.7.7.23). Catalysed by bifunctional UDP-N-acetylglucosamine pyrophosphorylase / glucosamine-1-phosphate N-acetyltransferase: Dde_0981.
(5) UDP-N-acetyl-alpha-D-glucosamine => UDP-N-acetyl-3-(1-carboxyvinyl)-D-glucosamine. Phosphoenolpyruvate + UDP-N-acetyl-alpha-D-glucosamine <=> UDP-N-acetyl-3-(1-carboxyvinyl)-D-glucosamine + Orthophosphate (R00660, EC 2.5.1.7). Catalysed by UDP-N-acetylglucosamine 1-carboxyvinyltransferase: Dde_0546.
(6) UDP-N-acetyl-3-(1-carboxyvinyl)-D-glucosamine => UDP-N-acetylmuramate. UDP-N-acetylmuramate + NAD+ <=> UDP-N-acetyl-3-(1-carboxyvinyl)-D-glucosamine + NADH + H+ (R03191, EC 1.3.1.98). Catalysed by UDP-N-acetylmuramate dehydrogenase: Dde_1044. Alternatively: UDP-N-acetylmuramate + NADP+ <=> UDP-N-acetyl-3-(1-carboxyvinyl)-D-glucosamine + NADPH + H+ (R03192, EC 1.3.1.98). Catalysed by UDP-N-acetylmuramate dehydrogenase: Dde_1044.

ADP-LDmanHep biosynthesis, sedoheptulose-7P => ADP-LDmanHep (module M00064, complete in this genome)
(1) Sedoheptulose 7-phosphate <=> D-glycero-beta-D-manno-Heptose 7-phosphate (R05645, EC 5.3.1.28). Catalysed by D-sedoheptulose 7-phosphate isomerase: Dde_2619.
(2) D-glycero-beta-D-manno-Heptose 7-phosphate => D-glycero-beta-D-manno-Heptose 1,7-bisphosphate. ATP + D-glycero-beta-D-manno-Heptose 7-phosphate <=> ADP + D-glycero-beta-D-manno-Heptose 1,7-bisphosphate (R05646, EC 2.7.1.167). Catalysed by D-glycero-beta-D-manno-heptose-7-phosphate kinase: Dde_0028.
(3) D-glycero-beta-D-manno-Heptose 1,7-bisphosphate => D-glycero-beta-D-manno-Heptose 1-phosphate. D-glycero-beta-D-manno-Heptose 1,7-bisphosphate + H2O <=> D-glycero-beta-D-manno-Heptose 1-phosphate + Orthophosphate (R05647, EC 3.1.3.82). Catalysed by D-glycero-D-manno-heptose 1,7-bisphosphate phosphatase: Dde_1481.
(4) D-glycero-beta-D-manno-Heptose 1-phosphate => ADP-D-glycero-beta-D-manno-heptose. ATP + D-glycero-beta-D-manno-Heptose 1-phosphate <=> Diphosphate + ADP-D-glycero-beta-D-manno-heptose (R05644, EC 2.7.7.70). Catalysed by D-glycero-beta-D-manno-heptose 1-phosphate adenylyltransferase: Dde_3605.
(5) ADP-D-glycero-beta-D-manno-heptose <=> ADP-L-glycero-beta-D-manno-heptose (R05176, EC 5.1.3.20). Catalysed by ADP-L-glycero-D-manno-heptose 6-epimerase: Dde_3466.

CMP-KDO biosynthesis, ribulose-5P => CMP-KDO (module M00063, complete in this genome)
(1) D-Ribulose 5-phosphate => D-Arabinose 5-phosphate. D-Arabinose 5-phosphate <=> D-Ribulose 5-phosphate (R01530, EC 5.3.1.13). Catalysed by arabinose-5-phosphate isomerase: Dde_0335.
(2) D-Arabinose 5-phosphate => 3-Deoxy-D-manno-octulosonate 8-phosphate. 3-Deoxy-D-manno-octulosonate 8-phosphate + Orthophosphate <=> Phosphoenolpyruvate + D-Arabinose 5-phosphate + H2O (R03254, EC 2.5.1.55). Catalysed by 2-dehydro-3-deoxyphosphooctonate aldolase (KDO 8-P synthase): Dde_1766.
(3) 3-Deoxy-D-manno-octulosonate 8-phosphate => 3-Deoxy-D-manno-octulosonate. 3-Deoxy-D-manno-octulosonate 8-phosphate + H2O <=> 3-Deoxy-D-manno-octulosonate + Orthophosphate (R03350, EC 3.1.3.45). Catalysed by 3-deoxy-D-manno-octulosonate 8-phosphate phosphatase (KDO 8-P phosphatase): Dde_1767.
(4) 3-Deoxy-D-manno-octulosonate => CMP-3-deoxy-D-manno-octulosonate. CTP + 3-Deoxy-D-manno-octulosonate <=> Diphosphate + CMP-3-deoxy-D-manno-octulosonate (R03351, EC 2.7.7.38). Catalysed by 3-deoxy-manno-octulosonate cytidylyltransferase (CMP-KDO synthetase): Dde_3647, Dde_3687.

dTDP-L-Rha biosynthesis, Glc-1P => dTDP-L-Rha (module M00793, complete in this genome)
(1) D-Glucose 1-phosphate => dTDP-glucose. dTTP + D-Glucose 1-phosphate <=> Diphosphate + dTDP-glucose (R02328, EC 2.7.7.24). Catalysed by glucose-1-phosphate thymidylyltransferase: Dde_2693.
(2) dTDP-glucose => dTDP-4-oxo-6-deoxy-D-glucose. dTDP-glucose <=> dTDP-4-oxo-6-deoxy-D-glucose + H2O (R06513, EC 4.2.1.46). Catalysed by dTDP-glucose 4,6-dehydratase: Dde_2182.
(3) dTDP-4-oxo-6-deoxy-D-glucose <=> dTDP-4-dehydro-beta-L-rhamnose (R06514, EC 5.1.3.13). Catalysed by dTDP-4-dehydrorhamnose 3,5-epimerase: Dde_2930, Dde_3696.
(4) dTDP-4-dehydro-beta-L-rhamnose => dTDP-L-rhamnose. dTDP-L-rhamnose + NADP+ <=> dTDP-4-dehydro-beta-L-rhamnose + NADPH + H+ (R02777, EC 1.1.1.133). Catalysed by dTDP-4-dehydrorhamnose reductase: Dde_2183.

UDP-GalNAcA biosynthesis, UDP-GlcNAc => UDP-GalNAcA (module M01036, complete in this genome)
(1) UDP-N-acetyl-alpha-D-glucosamine => UDP-N-acetyl-2-amino-2-deoxy-D-glucuronate. UDP-N-acetyl-alpha-D-glucosamine + 2 NAD+ + H2O <=> UDP-N-acetyl-2-amino-2-deoxy-D-glucuronate + 2 NADH + 2 H+ (R00421, EC 1.1.1.136). Catalysed by UDP-N-acetyl-D-glucosamine/UDP-N-acetyl-D-galactosamine dehydrogenase: Dde_3187.
(2) UDP-N-acetyl-2-amino-2-deoxy-D-glucuronate <=> UDP-N-acetyl-D-galactosaminuronic acid (R08706, EC 5.1.3.45). Catalysed by UDP-N-acetylglucosamine/UDP-N-acetyl-alpha-D-glucosaminouronate 4-epimerase: Dde_0358.
(3) From the substrate of step 1: UDP-N-acetyl-alpha-D-glucosamine <=> UDP-N-acetyl-D-galactosamine (R00418, EC 5.1.3.7). Catalysed by UDP-N-acetylglucosamine/UDP-N-acetyl-alpha-D-glucosaminouronate 4-epimerase: Dde_0358.
(4) UDP-N-acetyl-D-galactosamine => UDP-N-acetyl-D-galactosaminuronic acid. UDP-N-acetyl-D-galactosamine + 2 NAD+ + H2O <=> UDP-N-acetyl-D-galactosaminuronic acid + 2 NADH + 2 H+ (R06894, EC 1.1.1.-). Catalysed by UDP-N-acetyl-D-glucosamine/UDP-N-acetyl-D-galactosamine dehydrogenase: Dde_3187.

UDP-Glc biosynthesis, Glc => UDP-Glc (module M00549, complete in this genome)
(1) alpha-D-Glucose => alpha-D-Glucose 6-phosphate. ATP + alpha-D-Glucose <=> ADP + alpha-D-Glucose 6-phosphate (R01786, EC 2.7.1.2). Catalysed by glucokinase: Dde_1461.
(2) alpha-D-Glucose 6-phosphate => D-Glucose 1-phosphate. D-Glucose 1-phosphate <=> alpha-D-Glucose 6-phosphate (R00959, EC 5.4.2.2). Catalysed by phosphoglucomutase: Dde_1695; phosphomannomutase / phosphoglucomutase: Dde_2945.
(3) D-Glucose 1-phosphate => UDP-glucose. UTP + D-Glucose 1-phosphate <=> Diphosphate + UDP-glucose (R00289, EC 2.7.7.9). Catalysed by UTP--glucose-1-phosphate uridylyltransferase: Dde_1315, Dde_1518.

GDP-Man biosynthesis, Fru-6P => GDP-Man (module M01000, complete in this genome)
(1) D-Fructose 6-phosphate <=> D-Mannose 6-phosphate. D-Mannose 6-phosphate <=> D-Fructose 6-phosphate (R00772, EC 5.3.1.8). Catalysed by mannose-1-phosphate guanylyltransferase / mannose-6-phosphate isomerase: Dde_2931.
(2) D-Mannose 6-phosphate <=> D-Mannose 1-phosphate (R01818, EC 5.4.2.8). Catalysed by phosphomannomutase / phosphoglucomutase: Dde_2945.
(3) D-Mannose 1-phosphate => GDP-mannose. GTP + D-Mannose 1-phosphate <=> Diphosphate + GDP-mannose (R00885, EC 2.7.7.13). Catalysed by mannose-1-phosphate guanylyltransferase / mannose-6-phosphate isomerase: Dde_2931.

UDP-Gal biosynthesis, Gal => UDP-Gal (module M00554, complete in this genome)
(1) alpha-D-Galactose => alpha-D-Galactose 1-phosphate. ATP + alpha-D-Galactose <=> ADP + alpha-D-Galactose 1-phosphate (R01092, EC 2.7.1.6). Catalysed by galactokinase: Dde_3653.
(2) alpha-D-Galactose 1-phosphate => UDP-alpha-D-galactose. UDP-glucose + alpha-D-Galactose 1-phosphate <=> D-Glucose 1-phosphate + UDP-alpha-D-galactose (R00955, EC 2.7.7.12). Catalysed by UDPglucose--hexose-1-phosphate uridylyltransferase: Dde_3652.

GDP-L-Fuc biosynthesis, GDP-Man => GDP-L-Fuc (module M01016, complete in this genome)
(1) GDP-mannose => GDP-4-dehydro-6-deoxy-D-mannose. GDP-mannose <=> GDP-4-dehydro-6-deoxy-D-mannose + H2O (R00888, EC 4.2.1.47). Catalysed by GDPmannose 4,6-dehydratase: Dde_0432, Dde_2901.
(2) GDP-4-dehydro-6-deoxy-D-mannose => GDP-L-fucose. GDP-L-fucose + NADP+ <=> GDP-4-dehydro-6-deoxy-D-mannose + NADPH + H+ (R05692, EC 1.1.1.271). Catalysed by GDP-L-fucose synthase: Dde_0425, Dde_2900.

UDP-GlcA/GalA biosynthesis, UDP-Glc => UDP-GlcA => UDP-GalA (module M00999, complete in this genome)
(1) UDP-glucose => UDP-glucuronate. UDP-glucose + H2O + 2 NAD+ <=> UDP-glucuronate + 2 NADH + 2 H+ (R00286, EC 1.1.1.22). Catalysed by UDPglucose 6-dehydrogenase: Dde_2042.
(2) UDP-glucuronate <=> UDP-D-galacturonate (R01385, EC 5.1.3.6). Catalysed by UDP-glucuronate 4-epimerase: Dde_0033.

UDP-Galf biosynthesis, UDP-Glc => UDP-Galf (module M01004, complete in this genome)
(1) UDP-glucose <=> UDP-alpha-D-galactose (R00291, EC 5.1.3.2). Catalysed by UDP-glucose 4-epimerase: Dde_0427, Dde_2187, Dde_2888, Dde_3686, Dde_3691.
(2) UDP-alpha-D-galactose <=> UDP-alpha-D-galactofuranose (R00505, EC 5.4.99.9). Catalysed by UDP-galactopyranose mutase: Dde_0216.

GDP-DDmanHep biosynthesis, sedoheptulose-7P => GDP-DDmanHep (module M01028, partly present)
(1) Sedoheptulose 7-phosphate <=> D-glycero-alpha-D-manno-Heptose 7-phosphate (R09769, EC 5.3.1.28). Catalysed by D-sedoheptulose 7-phosphate isomerase: Dde_2619.
(2) D-glycero-alpha-D-manno-Heptose 7-phosphate => D-glycero-alpha-D-manno-Heptose 1,7-bisphosphate. Reaction R09770. No gene is listed for this step.
(3) D-glycero-alpha-D-manno-Heptose 1,7-bisphosphate => D-glycero-alpha-D-manno-Heptose 1-phosphate. D-glycero-alpha-D-manno-Heptose 1,7-bisphosphate + H2O <=> D-glycero-alpha-D-manno-Heptose 1-phosphate + Orthophosphate (R09771, EC 3.1.3.83). Catalysed by D-glycero-D-manno-heptose 1,7-bisphosphate phosphatase: Dde_1481.
(4) D-glycero-alpha-D-manno-Heptose 1-phosphate => GDP-D-glycero-alpha-D-manno-heptose. Reaction R09772. No gene is listed for this step.

CDP-Abe biosynthesis, Glc-1P => CDP-Abe (module M01030, partly present)
(1) D-Glucose 1-phosphate => CDP-glucose. CTP + D-Glucose 1-phosphate <=> Diphosphate + CDP-glucose (R00956, EC 2.7.7.33). Catalysed by glucose-1-phosphate cytidylyltransferase: Dde_3694.
(2) CDP-glucose => CDP-4-dehydro-6-deoxy-D-glucose. CDP-glucose <=> CDP-4-dehydro-6-deoxy-D-glucose + H2O (R02426, EC 4.2.1.45). Catalysed by CDP-glucose 4,6-dehydratase: Dde_3695.
(3) CDP-4-dehydro-6-deoxy-D-glucose => CDP-4-dehydro-3,6-dideoxy-D-glucose. Reaction R03391 or R03392. No gene is listed for this step.
(4) CDP-4-dehydro-3,6-dideoxy-D-glucose => CDP-abequose. Reaction R08711. No gene is listed for this step.

CMP-Leg5Ac7Ac biosynthesis, UDP-BacNAc4NAc => CMP-Leg5Ac7Ac (module M01011, partly present)
(1) UDP-N,N'-diacetylbacillosamine => 2,4-Diacetamido-2,4,6-trideoxy-D-mannopyranose. Reaction R10187. No gene is listed for this step.
(2) 2,4-Diacetamido-2,4,6-trideoxy-D-mannopyranose => N,N'-Diacetyllegionaminate. 2,4-Diacetamido-2,4,6-trideoxy-D-mannopyranose + Phosphoenolpyruvate + H2O <=> N,N'-Diacetyllegionaminate + Orthophosphate (R10304, EC 2.5.1.101). Catalysed by N,N'-diacetyllegionaminate synthase: Dde_3681.
(3) N,N'-Diacetyllegionaminate => CMP-N,N'-diacetyllegionaminate. CTP + N,N'-Diacetyllegionaminate <=> CMP-N,N'-diacetyllegionaminate + Diphosphate (R10182, EC 2.7.7.82). Catalysed by CMP-N,N'-diacetyllegionaminic acid synthase: Dde_3257.

Further reactions
  UDP-N-acetyl-alpha-D-glucosamine => N-Acetyl-D-mannosamine. UDP-N-acetyl-alpha-D-glucosamine + H2O <=> N-Acetyl-D-mannosamine + UDP (R00414, EC 3.2.1.183). Catalysed by UDP-N-acetylglucosamine 2-epimerase (hydrolysing): Dde_3255.
  UDP-glucuronate => UDP-D-xylose. UDP-glucuronate <=> UDP-D-xylose + CO2 (R01384, EC 4.1.1.35). Catalysed by UDP-glucuronate decarboxylase: Dde_3060.
  alpha-D-Glucose 6-phosphate <=> D-Fructose 6-phosphate (R13199, EC 5.3.1.9). Catalysed by glucose-6-phosphate isomerase: Dde_3597.
  D-Fructose => D-Fructose 6-phosphate. ATP + D-Fructose <=> ADP + D-Fructose 6-phosphate (R00760, EC 2.7.1.4). Catalysed by fructokinase: Dde_2522.

Modules complete in this genome
  CMP-KDO biosynthesis, ribulose-5P => CMP-KDO (M00063)
  ADP-LDmanHep biosynthesis, sedoheptulose-7P => ADP-LDmanHep (M00064)
  UDP-Glc biosynthesis, Glc => UDP-Glc (M00549)
  UDP-Gal biosynthesis, Gal => UDP-Gal (M00554)
  dTDP-L-Rha biosynthesis, Glc-1P => dTDP-L-Rha (M00793)
  UDP-GlcNAc biosynthesis, prokaryotes, Fru-6P => UDP-GlcNAc (M00909)
  UDP-MurNAc biosynthesis, Fru-6P => UDP-MurNAc (M00995)
  GDP-L-Fuc biosynthesis, GDP-Man => GDP-L-Fuc (M01016)
  UDP-GalNAcA biosynthesis, UDP-GlcNAc => UDP-GalNAcA (M01036)
  UDP-GlcA/GalA biosynthesis, UDP-Glc => UDP-GlcA => UDP-GalA (M00999)
  UDP-Galf biosynthesis, UDP-Glc => UDP-Galf (M01004)
  GDP-Man biosynthesis, Fru-6P => GDP-Man (M01000)
